lane121s003995_shovill (franciscozorrilla/soil_auxo): Transport, Inner Membrane (part 2 of 2)
Organism: an organism or community that the file does not name
158 reactions and 141 genes.
The model file names no subsystems; reactions are grouped by the subsystem or pathway that their identifiers have in BiGG, VMH, KEGG or MetaCyc, so a group may be only a fragment of its pathway.

reaction | equation | compartment | EC | gene rule | PMID
Phosphatidate transport via ABC system (n-C12:0, periplasm) | ATP [cytosol] + H2O [cytosol] + 1,2-didodecanoyl-sn-glycerol 3-phosphate [cytosol] -> ADP [cytosol] + H+ [cytosol] + 1,2-didodecanoyl-sn-glycerol 3-phosphate [periplasm] + Phosphate [cytosol] | several | - | contig00003_274 or contig00008_130 or contig00028_11 | -
Phosphatidate transport via ABC system (n-C14:0, periplasm) | ATP [cytosol] + H2O [cytosol] + 1,2-ditetradecanoyl-sn-glycerol 3-phosphate [cytosol] -> ADP [cytosol] + H+ [cytosol] + 1,2-ditetradecanoyl-sn-glycerol 3-phosphate [periplasm] + Phosphate [cytosol] | several | - | contig00003_274 or contig00008_130 or contig00028_11 | -
Phosphatidate transport via ABC system (n-C14:1, periplasm) | ATP [cytosol] + H2O [cytosol] + 1,2-ditetradec-7-enoyl-sn-glycerol 3-phosphate [cytosol] -> ADP [cytosol] + H+ [cytosol] + 1,2-ditetradec-7-enoyl-sn-glycerol 3-phosphate [periplasm] + Phosphate [cytosol] | several | - | contig00003_274 or contig00008_130 or contig00028_11 | -
Phosphatidate transport via ABC system (n-C16:0, periplasm) | ATP [cytosol] + H2O [cytosol] + 1,2-dihexadecanoyl-sn-glycerol 3-phosphate [cytosol] -> ADP [cytosol] + H+ [cytosol] + 1,2-dihexadecanoyl-sn-glycerol 3-phosphate [periplasm] + Phosphate [cytosol] | several | - | contig00003_274 or contig00008_130 or contig00028_11 | -
Phosphatidate transport via ABC system (n-C16:1, periplasm) | ATP [cytosol] + H2O [cytosol] + 1,2-dihexadec-9-enoyl-sn-glycerol 3-phosphate [cytosol] -> ADP [cytosol] + H+ [cytosol] + 1,2-dihexadec-9-enoyl-sn-glycerol 3-phosphate [periplasm] + Phosphate [cytosol] | several | - | contig00003_274 or contig00008_130 or contig00028_11 | -
Phosphatidate transport via ABC system (n-C18:0, periplasm) | ATP [cytosol] + H2O [cytosol] + 1,2-dioctadecanoyl-sn-glycerol 3-phosphate [cytosol] -> ADP [cytosol] + H+ [cytosol] + 1,2-dioctadecanoyl-sn-glycerol 3-phosphate [periplasm] + Phosphate [cytosol] | several | - | contig00003_274 or contig00008_130 or contig00028_11 | -
Phosphatidate transport via ABC system (n-C18:1, periplasm) | ATP [cytosol] + H2O [cytosol] + 1,2-dioctadec-11-enoyl-sn-glycerol 3-phosphate [cytosol] -> ADP [cytosol] + H+ [cytosol] + 1,2-dioctadec-11-enoyl-sn-glycerol 3-phosphate [periplasm] + Phosphate [cytosol] | several | - | contig00003_274 or contig00008_130 or contig00028_11 | -
Phosphatidylethanolamine transport via ABC system (n-C12:0, periplasm) | ATP [cytosol] + H2O [cytosol] + Phosphatidylethanolamine (didodecanoyl, n-C12:0) [cytosol] -> ADP [cytosol] + H+ [cytosol] + Phosphatidylethanolamine (didodecanoyl, n-C12:0) [periplasm] + Phosphate [cytosol] | several | - | contig00003_274 or contig00008_130 or contig00028_11 | -
Phosphatidylethanolamine transport via ABC system (n-C14:0, periplasm) | ATP [cytosol] + H2O [cytosol] + Phosphatidylethanolamine (ditetradecanoyl, n-C14:0) [cytosol] -> ADP [cytosol] + H+ [cytosol] + Phosphatidylethanolamine (ditetradecanoyl, n-C14:0) [periplasm] + Phosphate [cytosol] | several | - | contig00003_274 or contig00008_130 or contig00028_11 | -
Phosphatidylethanolamine transport via ABC system (n-C14:1, periplasm) | ATP [cytosol] + H2O [cytosol] + Phosphatidylethanolamine (ditetradec-7-enoyl, n-C14:1) [cytosol] -> ADP [cytosol] + H+ [cytosol] + Phosphatidylethanolamine (ditetradec-7-enoyl, n-C14:1) [periplasm] + Phosphate [cytosol] | several | - | contig00003_274 or contig00008_130 or contig00028_11 | -
Phosphatidylethanolamine transport via ABC system (n-C16:0, periplasm) | ATP [cytosol] + H2O [cytosol] + Phosphatidylethanolamine (dihexadecanoyl, n-C16:0) [cytosol] -> ADP [cytosol] + H+ [cytosol] + Phosphatidylethanolamine (dihexadecanoyl, n-C16:0) [periplasm] + Phosphate [cytosol] | several | - | contig00003_274 or contig00008_130 or contig00028_11 | -
Phosphatidylethanolamine transport via ABC system (n-C16:1, periplasm) | ATP [cytosol] + H2O [cytosol] + Phosphatidylethanolamine (dihexadec-9enoyl, n-C16:1) [cytosol] -> ADP [cytosol] + H+ [cytosol] + Phosphatidylethanolamine (dihexadec-9enoyl, n-C16:1) [periplasm] + Phosphate [cytosol] | several | - | contig00003_274 or contig00008_130 or contig00028_11 | -
Phosphatidylethanolamine transport via ABC system (n-C18:0, periplasm) | ATP [cytosol] + H2O [cytosol] + Phosphatidylethanolamine (dioctadecanoyl, n-C18:0) [cytosol] -> ADP [cytosol] + H+ [cytosol] + Phosphatidylethanolamine (dioctadecanoyl, n-C18:0) [periplasm] + Phosphate [cytosol] | several | - | contig00003_274 or contig00008_130 or contig00028_11 | -
Phosphatidylethanolamine transport via ABC system (n-C18:1, periplasm) | ATP [cytosol] + H2O [cytosol] + Phosphatidylethanolamine (dioctadec-11-enoyl, n-C18:1) [cytosol] -> ADP [cytosol] + H+ [cytosol] + Phosphatidylethanolamine (dioctadec-11-enoyl, n-C18:1) [periplasm] + Phosphate [cytosol] | several | - | contig00003_274 or contig00008_130 or contig00028_11 | -
Phosphatidylglycerol transport via ABC system (n-C12:0, periplasm) | ATP [cytosol] + H2O [cytosol] + Phosphatidylglycerol (didodecanoyl, n-C12:0) [cytosol] -> ADP [cytosol] + H+ [cytosol] + Phosphatidylglycerol (didodecanoyl, n-C12:0) [periplasm] + Phosphate [cytosol] | several | - | contig00003_274 or contig00008_130 or contig00028_11 | -
Phosphatidylglycerol transport via ABC system (n-C14:0, periplasm) | ATP [cytosol] + H2O [cytosol] + Phosphatidylglycerol (ditetradecanoyl, n-C14:0) [cytosol] -> ADP [cytosol] + H+ [cytosol] + Phosphatidylglycerol (ditetradecanoyl, n-C14:0) [periplasm] + Phosphate [cytosol] | several | - | contig00003_274 or contig00008_130 or contig00028_11 | -
Phosphatidylglycerol transport via ABC system (n-C14:1, periplasm) | ATP [cytosol] + H2O [cytosol] + Phosphatidylglycerol (ditetradec-7-enoyl, n-C14:1) [cytosol] -> ADP [cytosol] + H+ [cytosol] + Phosphatidylglycerol (ditetradec-7-enoyl, n-C14:1) [periplasm] + Phosphate [cytosol] | several | - | contig00003_274 or contig00008_130 or contig00028_11 | -
Phosphatidylglycerol transport via ABC system (n-C16:0, periplasm) | ATP [cytosol] + H2O [cytosol] + Phosphatidylglycerol (dihexadecanoyl, n-C16:0) [cytosol] -> ADP [cytosol] + H+ [cytosol] + Phosphatidylglycerol (dihexadecanoyl, n-C16:0) [periplasm] + Phosphate [cytosol] | several | - | contig00003_274 or contig00008_130 or contig00028_11 | -
Phosphatidylglycerol transport via ABC system (n-C16:1, periplasm) | ATP [cytosol] + H2O [cytosol] + Phosphatidylglycerol (dihexadec-9-enoyl, n-C16:1) [cytosol] -> ADP [cytosol] + H+ [cytosol] + Phosphatidylglycerol (dihexadec-9-enoyl, n-C16:1) [periplasm] + Phosphate [cytosol] | several | - | contig00003_274 or contig00008_130 or contig00028_11 | -
Phosphatidylglycerol transport via ABC system (n-C18:0, periplasm) | ATP [cytosol] + H2O [cytosol] + Phosphatidylglycerol (dioctadecanoyl, n-C18:0) [cytosol] -> ADP [cytosol] + H+ [cytosol] + Phosphatidylglycerol (dioctadecanoyl, n-C18:0) [periplasm] + Phosphate [cytosol] | several | - | contig00003_274 or contig00008_130 or contig00028_11 | -
Phosphatidylglycerol transport via ABC system (n-C18:1, periplasm) | ATP [cytosol] + H2O [cytosol] + Phosphatidylglycerol (dioctadec-11-enoyl, n-C18:1) [cytosol] -> ADP [cytosol] + H+ [cytosol] + Phosphatidylglycerol (dioctadec-11-enoyl, n-C18:1) [periplasm] + Phosphate [cytosol] | several | - | contig00003_274 or contig00008_130 or contig00028_11 | -
Phosphatidylglycerophosphate transport via ABC system (n-C12:0, periplasm) | ATP [cytosol] + H2O [cytosol] + Phosphatidylglycerophosphate (didodecanoyl, n-C12:0) [cytosol] -> ADP [cytosol] + H+ [cytosol] + Phosphatidylglycerophosphate (didodecanoyl, n-C12:0) [periplasm] + Phosphate [cytosol] | several | - | contig00003_274 or contig00008_130 or contig00028_11 | -
Phosphatidylglycerophosphate transport via ABC system (n-C14:0, periplasm) | ATP [cytosol] + H2O [cytosol] + Phosphatidylglycerophosphate (ditetradecanoyl, n-C14:0) [cytosol] -> ADP [cytosol] + H+ [cytosol] + Phosphatidylglycerophosphate (ditetradecanoyl, n-C14:0) [periplasm] + Phosphate [cytosol] | several | - | contig00003_274 or contig00008_130 or contig00028_11 | -
Phosphatidylglycerophosphate transport via ABC system (n-C14:1, periplasm) | ATP [cytosol] + H2O [cytosol] + Phosphatidylglycerophosphate (ditetradec-7-enoyl, n-C14:1) [cytosol] -> ADP [cytosol] + H+ [cytosol] + Phosphatidylglycerophosphate (ditetradec-7-enoyl, n-C14:1) [periplasm] + Phosphate [cytosol] | several | - | contig00003_274 or contig00008_130 or contig00028_11 | -
Phosphatidylglycerophosphate transport via ABC system (n-C16:0, periplasm) | ATP [cytosol] + H2O [cytosol] + Phosphatidylglycerophosphate (dihexadecanoyl, n-C16:0) [cytosol] -> ADP [cytosol] + H+ [cytosol] + Phosphatidylglycerophosphate (dihexadecanoyl, n-C16:0) [periplasm] + Phosphate [cytosol] | several | - | contig00003_274 or contig00008_130 or contig00028_11 | -
Phosphatidylglycerophosphate transport via ABC system (n-C16:1, periplasm) | ATP [cytosol] + H2O [cytosol] + Phosphatidylglycerophosphate (dihexadec-9-enoyl, n-C16:1) [cytosol] -> ADP [cytosol] + H+ [cytosol] + Phosphatidylglycerophosphate (dihexadec-9-enoyl, n-C16:1) [periplasm] + Phosphate [cytosol] | several | - | contig00003_274 or contig00008_130 or contig00028_11 | -
Phosphatidylglycerophosphate transport via ABC system (n-C18:0, periplasm) | ATP [cytosol] + H2O [cytosol] + Phosphatidylglycerophosphate (dioctadecanoyl, n-C18:0) [cytosol] -> ADP [cytosol] + H+ [cytosol] + Phosphatidylglycerophosphate (dioctadecanoyl, n-C18:0) [periplasm] + Phosphate [cytosol] | several | - | contig00003_274 or contig00008_130 or contig00028_11 | -
Phosphatidylglycerophosphate transport via ABC system (n-C18:1, periplasm) | ATP [cytosol] + H2O [cytosol] + Phosphatidylglycerophosphate (dioctadec-11-enoyl, n-C18:1) [cytosol] -> ADP [cytosol] + H+ [cytosol] + Phosphatidylglycerophosphate (dioctadec-11-enoyl, n-C18:1) [periplasm] + Phosphate [cytosol] | several | - | contig00003_274 or contig00008_130 or contig00028_11 | -
Protoheme transport via ABC system (periplasm) | ATP [cytosol] + H2O [cytosol] + Protoheme [cytosol] -> ADP [cytosol] + H+ [cytosol] + Protoheme [periplasm] + Phosphate [cytosol] | several | 3.6.3.41 | (contig00006_182 and contig00014_39) or (contig00006_182 and contig00014_39 and contig00014_41) or (contig00014_39 and contig00014_40 and contig00014_41) | -
L-phenylalanine reversible transport via proton symport (periplasm) | H+ [periplasm] + L-Phenylalanine [periplasm] -> H+ [cytosol] + L-Phenylalanine [cytosol] | several | - | contig00011_91 | -
Inorganic diphosphatase (one proton translocation) (periplasm) | H2O [cytosol] + Diphosphate [cytosol] -> H+ [periplasm] + 2 Phosphate [cytosol] | several | 3.6.1.1 | contig00010_159 | -
Na+/Propionate symporter (periplasm) | Sodium [periplasm] + Propionate (n-C3:0) [periplasm] -> Sodium [cytosol] + Propionate (n-C3:0) [cytosol] | several | - | - | -
Propanol transport in via proton symport (periplasm) | H+ [periplasm] + 1-Propanol [periplasm] -> H+ [cytosol] + 1-Propanol [cytosol] | several | - | - | -
L-Prolinylglycine (Pro-Gly) transport via ABC system (periplasm) | ATP [cytosol] + H2O [cytosol] + L-Prolinylglycine [periplasm] -> ADP [cytosol] + H+ [cytosol] + Phosphate [cytosol] + L-Prolinylglycine [cytosol] | several | - | (contig00023_25 and contig00023_26 and contig00023_27 and contig00023_29) or (contig00023_25 and contig00023_26 and contig00023_27 and contig00023_28 and contig00023_29) | -
L-proline transport via ABC system (periplasm) | ATP [cytosol] + H2O [cytosol] + L-Proline [periplasm] -> ADP [cytosol] + H+ [cytosol] + Phosphate [cytosol] + L-Proline [cytosol] | several | - | (contig00001_400 and contig00001_401) or (contig00001_401 and contig00006_203) | -
L-proline reversible transport via proton symport (periplasm) | H+ [periplasm] + L-Proline [periplasm] -> H+ [cytosol] + L-Proline [cytosol] | several | - | contig00014_116 | -
Putrescine transport via ABC system (periplasm) | ATP [cytosol] + H2O [cytosol] + Putrescine [periplasm] -> ADP [cytosol] + H+ [cytosol] + Phosphate [cytosol] + Putrescine [cytosol] | several | 3.6.3.31 | contig00047_8 or (contig00001_717 and contig00001_718) or (contig00001_717 and contig00001_718 and contig00001_720) or (contig00001_671 and contig00003_12 and contig00003_309 and contig00017_78) or (contig00001_717 and contig00001_718 and contig00001_719 and contig00001_720) or (contig00003_309 and contig00017_76 and contig00017_78 and contig00017_79) or (contig00023_42 and contig00023_43 and contig00023_44 and contig00023_45) | -
Pyruvate transport via sodium symport | Sodium [periplasm] + Pyruvate [periplasm] -> Sodium [cytosol] + Pyruvate [cytosol] | several | - | - | -
D-ribose transport via ABC system (periplasm) | ATP [cytosol] + H2O [cytosol] + D-Ribose [periplasm] -> ADP [cytosol] + H+ [cytosol] + Phosphate [cytosol] + D-Ribose [cytosol] | several | 3.6.3.17 | contig00003_49 or (contig00003_141 and contig00003_74 and contig00021_48) or (contig00003_44 and contig00003_74 and contig00003_75) or (contig00013_50 and contig00013_51 and contig00013_52) or (contig00013_50 and contig00013_51 and contig00013_53) or (contig00013_51 and contig00013_52 and contig00013_53) or (contig00013_50 and contig00013_51 and contig00013_52 and contig00013_53) | -
Salmochelin S4 transport via ABC system periplasm | ATP [cytosol] + H2O [cytosol] + Salmochelin-S4 [cytosol] -> ADP [cytosol] + H+ [cytosol] + Phosphate [cytosol] + Salmochelin-S4 [periplasm] | several | - | contig00017_62 | -
D-sorbitol transport via PEP:Pyr PTS (periplasm) | Phosphoenolpyruvate [cytosol] + D-Sorbitol [periplasm] -> Pyruvate [cytosol] + D-Sorbitol 6-phosphate [cytosol] | several | - | contig00011_162 | -
Sulfite transport via ABC system (periplasm) | ATP [cytosol] + H2O [cytosol] + Sulfite [periplasm] -> ADP [cytosol] + H+ [cytosol] + Phosphate [cytosol] + Sulfite [cytosol] | several | - | contig00006_2 and contig00015_146 and contig00015_147 and contig00015_148 | -
Sulfoacetate transport via ABC system (periplasm) | ATP [cytosol] + H2O [cytosol] + Sulfoacetate [periplasm] -> ADP [cytosol] + H+ [cytosol] + Phosphate [cytosol] + Sulfoacetate [cytosol] | several | - | contig00002_266 or contig00002_268 or (contig00002_268 and contig00003_109) or (contig00002_268 and contig00003_110) or (contig00007_95 and contig00007_96) or (contig00002_268 and contig00003_109 and contig00003_110) | -
Taurine transport via ABC system (periplasm) | ATP [cytosol] + H2O [cytosol] + Taurine [periplasm] -> ADP [cytosol] + H+ [cytosol] + Phosphate [cytosol] + Taurine [cytosol] | several | 3.6.3.36 | contig00002_266 or (contig00002_274 and contig00004_266) or (contig00007_95 and contig00007_96) or (contig00002_274 and contig00002_276 and contig00004_266) | -
Thiocyanate transport via diffusion  periplasm to periplasm | Thiocyanate [periplasm] <-> Thiocyanate [cytosol] | several | - | none (spontaneous) | -
Thiamine transport via ABC system (periplasm) | ATP [cytosol] + H2O [cytosol] + Thiamin [periplasm] -> ADP [cytosol] + H+ [cytosol] + Phosphate [cytosol] + Thiamin [cytosol] | several | - | contig00030_10 and contig00030_11 and contig00030_12 | -
L-valine transport via ABC system (periplasm) | ATP [cytosol] + H2O [cytosol] + L-Valine [periplasm] -> ADP [cytosol] + H+ [cytosol] + Phosphate [cytosol] + L-Valine [cytosol] | several | - | (contig00002_316 and contig00017_42 and contig00022_25 and contig00022_26) or (contig00002_316 and contig00017_42 and contig00022_25 and contig00022_26 and contig00022_28) or (contig00002_320 and contig00019_50 and contig00019_51 and contig00019_52 and contig00019_55) | -
L-valine reversible transport via proton symport (periplasm) | H+ [periplasm] + L-Valine [periplasm] -> H+ [cytosol] + L-Valine [cytosol] | several | - | contig00001_597 | -
D-xylose transport via ABC system (periplasm) | ATP [cytosol] + H2O [cytosol] + D-Xylose [periplasm] -> ADP [cytosol] + H+ [cytosol] + Phosphate [cytosol] + D-Xylose [cytosol] | several | - | contig00026_21 and contig00026_22 and contig00026_29 | -
Zinc transport out via antiport (periplasm) | H+ [periplasm] + Potassium [periplasm] + Zinc [cytosol] -> H+ [cytosol] + Potassium [cytosol] + Zinc [periplasm] | several | - | contig00008_1 or (contig00003_206 and contig00008_1) | -
L-arabinose transport via ABC system (periplasm) | L-Arabinose [periplasm] + ATP [cytosol] + H2O [cytosol] -> ADP [cytosol] + L-Arabinose [cytosol] + H+ [cytosol] + Phosphate [cytosol] | several | 3.6.3.17 | contig00002_221 and contig00002_222 and contig00002_223 | -
L-arabinose transport via proton antiport (periplasm) | L-Arabinose [cytosol] + H+ [periplasm] -> L-Arabinose [periplasm] + H+ [cytosol] | several | - | contig00006_61 | -
Arsenate reversible transport via symport (periplasm) | Arsenate [periplasm] + H+ [periplasm] -> Arsenate [cytosol] + H+ [cytosol] | several | - | contig00004_261 | -
Arsenate transporter via sodium antiport (periplasm) | Arsenate [cytosol] + Sodium [periplasm] -> Arsenate [periplasm] + Sodium [cytosol] | several | - | contig00032_43 | -
Choline transport via ABC system (periplasm) | ATP [cytosol] + Choline [periplasm] + H2O [cytosol] -> ADP [cytosol] + Choline [cytosol] + H+ [cytosol] + Phosphate [cytosol] | several | - | contig00032_14 | -
Choline transport via proton antiport (periplasm) | Choline [cytosol] + H+ [periplasm] -> Choline [periplasm] + H+ [cytosol] | several | - | - | -
Chromate transport via ABC system (periplasm) | ATP [cytosol] + Chromate [periplasm] + H2O [cytosol] -> ADP [cytosol] + Chromate [cytosol] + H+ [cytosol] + Phosphate [cytosol] | several | - | contig00006_2 and contig00015_146 and contig00015_147 and contig00015_148 | -
Chromate transport out via proton antiport (cytoplasm to periplasm) | Chromate [cytosol] + H+ [periplasm] -> Chromate [periplasm] + H+ [cytosol] | several | - | contig00005_190 | -
D-arabinose transport via ABC system (periplasm) | D Arabinose [periplasm] + ATP [cytosol] + H2O [cytosol] -> ADP [cytosol] + D Arabinose [cytosol] + H+ [cytosol] + Phosphate [cytosol] | several | - | contig00002_221 and contig00002_222 and contig00002_223 | -
D-arabinose transport via proton antiport (periplasm) | D Arabinose [cytosol] + H+ [periplasm] -> D Arabinose [periplasm] + H+ [cytosol] | several | - | contig00006_61 | -
Glycine betaine transport via ABC system (periplasm) | ATP [cytosol] + Glycine betaine [periplasm] + H2O [cytosol] -> ADP [cytosol] + Glycine betaine [cytosol] + H+ [cytosol] + Phosphate [cytosol] | several | - | contig00032_14 | -
Glycine betaine transport via proton antiport (periplasm) | Glycine betaine [cytosol] + H+ [periplasm] -> Glycine betaine [periplasm] + H+ [cytosol] | several | - | - | -
Glutathione export via ABC system (cytoplasm to periplasm) | ATP [cytosol] + Reduced glutathione [cytosol] + H2O [cytosol] -> ADP [cytosol] + Reduced glutathione [periplasm] + H+ [cytosol] + Phosphate [cytosol] | several | - | contig00032_14 | -
Reduced glutathione via ABC system (periplasm) | ATP [cytosol] + Reduced glutathione [periplasm] + H2O [cytosol] -> ADP [cytosol] + Reduced glutathione [cytosol] + H+ [cytosol] + Phosphate [cytosol] | several | - | (contig00003_80 and contig00003_81 and contig00005_29 and contig00005_32) or (contig00005_31 and contig00008_137 and contig00019_111 and contig00027_42) | -
L-lysine transport via ABC system (periplasm) | ATP [cytosol] + H2O [cytosol] + L-Lysine [periplasm] -> ADP [cytosol] + H+ [cytosol] + L-Lysine [cytosol] + Phosphate [cytosol] | several | 3.6.3.21 | (contig00007_104 and contig00007_106) or (contig00007_104 and contig00007_105 and contig00007_106) or (contig00007_104 and contig00007_106 and contig00033_26) | -
L-lysine transport out via proton antiport (cytoplasm to periplasm) | H+ [periplasm] + L-Lysine [cytosol] -> H+ [cytosol] + L-Lysine [periplasm] | several | - | contig00029_12 | -
Spermidine transport via ABC system (periplasm) | ATP [cytosol] + H2O [cytosol] + Spermidine [periplasm] -> ADP [cytosol] + H+ [cytosol] + Phosphate [cytosol] + Spermidine [cytosol] | several | 3.6.3.31 | (contig00001_717 and contig00001_718) or (contig00001_717 and contig00001_718 and contig00001_720) or (contig00001_671 and contig00003_12 and contig00003_309 and contig00017_78) or (contig00001_717 and contig00001_718 and contig00001_719 and contig00001_720) or (contig00003_309 and contig00017_76 and contig00017_78 and contig00017_79) | -
Spermidine transport out via proton antiport (periplasm) | H+ [periplasm] + Spermidine [cytosol] -> H+ [cytosol] + Spermidine [periplasm] | several | - | contig00026_43 or (contig00001_240 and contig00026_43) | -
L-threonine transport via ABC system (periplasm) | ATP [cytosol] + H2O [cytosol] + L-Threonine [periplasm] -> ADP [cytosol] + H+ [cytosol] + Phosphate [cytosol] + L-Threonine [cytosol] | several | - | (contig00002_316 and contig00017_42 and contig00022_25 and contig00022_26) or (contig00002_316 and contig00017_42 and contig00022_25 and contig00022_26 and contig00022_28) | -
L-threonine efflux transport via proton antiport (periplasm) | H+ [periplasm] + L-Threonine [cytosol] -> H+ [cytosol] + L-Threonine [periplasm] | several | - | contig00008_83 or contig00011_10 or contig00029_30 | -
L-tryptophan reversible transport via proton symport (periplasm) | H+ [periplasm] + L-Tryptophan [periplasm] -> H+ [cytosol] + L-Tryptophan [cytosol] | several | - | contig00011_91 | -
L-tryptophan transport out (periplasm) | L-Tryptophan [cytosol] -> L-Tryptophan [periplasm] | several | - | - | -